AGORA2 Escherichia coli KTE94: Steroid metabolism
Organism: Escherichia coli KTE94
3 reactions and 5 genes.

1. 3alpha,7alpha,24-trihydroxy-5beta-cholestanoyl-CoA oxidoreductase (NAD)
   25(S)-trihydroxycoprostanoyl-CoA + NAD+ <=> 3a,7a-Dihydroxy-5b-24-oxocholestanoyl-CoA + H+ + NADH  (cytosol)
   Genes: WGW_RS11540 or WGW_RS03425

2. 11-Deoxycorticosterone ketol-isomerase
   11-deoxycorticosterone <=> 20-Hydroxy-3-oxopregn-4-en-21-al  (cytosol)
   Genes: WP_000724179.1 or WGW_RS09015

3. Steryl-Sulfatase, EC 3.1.6.2
   3beta-hydroxyandrost-5-en-17-one 3-sulfate(1-) + H2O => 3beta-hydroxyandrost-5-en-17-one + H+ + sulfate  (cytosol)
   Genes: WGW_RS04280